Tyrosine metabolism in Buchnera aphidicola subsp. Schizaphis graminum (strain Sg)
Subsystem of Path2Models BMID000000141333, a genome-scale metabolic model of Buchnera aphidicola subsp. Schizaphis graminum (strain Sg). It holds 3 reactions and 1 gene.
The model assigns no subsystems; reactions are grouped by the KEGG pathway of their KEGG reaction, so a group may be only a fragment of its pathway. Arrows are two-way because the pipeline did not curate directions.

1. L-tyrosine:2-oxoglutarate aminotransferase (MNXR32524_i), EC 2.6.1.1, 2.6.1.5, 2.6.1.57, 2.6.1.9
   2-oxoglutarate + L-tyrosine zwitterion ⇌ 3-(4-hydroxyphenyl)pyruvate + L-glutamate  (intracellular)
   Genes: hisC [BUsg094]
   KEGG R00734

2. L-Tyrosine:oxygen oxidoreductase (deaminating) (MNXR14134_i), EC 1.4.3.2
   H(+) + H2O + dioxygen + L-tyrosine zwitterion ⇌ H(+) + NH4(+) + 3-(4-hydroxyphenyl)pyruvate + hydrogen peroxide  (intracellular)
   Genes: hisC [BUsg094]
   KEGG R00729

3. L-tyrosine:pyruvate aminotransferase (MNXR18726_i), EC 2.6.1.58
   pyruvate + L-tyrosine zwitterion ⇌ 3-(4-hydroxyphenyl)pyruvate + L-alanine zwitterion  (intracellular)
   Genes: hisC [BUsg094]
   KEGG R09254